# Glycolysis / Gluconeogenesis - Leptotrichia sp. oral taxon 212
KEGG pathway leo00010
Organism: Leptotrichia sp. oral taxon 212 (Prokaryotes > Bacteria > Fusobacteriota > Leptotrichia)
Derived from the reference map by orthology, which does not show that the pathway is active here.
Class: Metabolism > Carbohydrate metabolism

Glycolysis is the process of converting glucose into pyruvate and generating small amounts of ATP (energy) and NADH (reducing power). It is a central pathway that produces important precursor metabolites: six-carbon compounds of glucose-6P and fructose-6P and three-carbon compounds of glycerone-P, glyceraldehyde-3P, glycerate-3P, phosphoenolpyruvate, and pyruvate. Acetyl-CoA, another important precursor metabolite, is produced by oxidative decarboxylation of pyruvate. When the enzyme genes of this pathway are examined in completely sequenced genomes, the reaction steps of three-carbon compounds from glycerone-P to pyruvate form a conserved core module, which is found in almost all organisms and which sometimes contains operon structures in bacterial genomes. Gluconeogenesis is a synthesis pathway of glucose from noncarbohydrate precursors. It is essentially a reversal of glycolysis with minor variations of alternative paths.

## Glycolysis (Embden-Meyerhof pathway), glucose => pyruvate (module M00001, complete in this genome)
Step 1: alpha-D-Glucose => alpha-D-Glucose 6-phosphate. ATP + alpha-D-Glucose <=> ADP + alpha-D-Glucose 6-phosphate (R01786, EC 2.7.1.2). Catalysed by glucokinase: AMK43_08235.
Step 2: alpha-D-Glucose 6-phosphate <=> D-Fructose 6-phosphate (R13199, EC 5.3.1.9). Catalysed by glucose-6-phosphate isomerase: AMK43_10715.
Step 3: D-Fructose 6-phosphate => D-Fructose 1,6-bisphosphate. ATP + D-Fructose 6-phosphate <=> ADP + D-Fructose 1,6-bisphosphate (R00756, EC 2.7.1.11). Catalysed by 6-phosphofructokinase 1: AMK43_06690.
Step 4: D-Fructose 1,6-bisphosphate <=> Glycerone phosphate + D-Glyceraldehyde 3-phosphate (R01068, EC 4.1.2.13). Catalysed by fructose-bisphosphate aldolase, class II: AMK43_06795.
Step 5: Glycerone phosphate <=> D-Glyceraldehyde 3-phosphate. D-Glyceraldehyde 3-phosphate <=> Glycerone phosphate (R01015, EC 5.3.1.1). Catalysed by triosephosphate isomerase (TIM): tpiA (AMK43_02360).
Step 6: D-Glyceraldehyde 3-phosphate <=> 3-Phospho-D-glyceroyl phosphate. D-Glyceraldehyde 3-phosphate + Orthophosphate + NAD+ <=> 3-Phospho-D-glyceroyl phosphate + NADH + H+ (R01061, EC 1.2.1.12). Catalysed by glyceraldehyde 3-phosphate dehydrogenase (phosphorylating): AMK43_00235.
Step 7: 3-Phospho-D-glyceroyl phosphate <=> 3-Phospho-D-glycerate. ATP + 3-Phospho-D-glycerate <=> ADP + 3-Phospho-D-glyceroyl phosphate (R01512, EC 2.7.2.3). Catalysed by phosphoglycerate kinase: AMK43_10655.
Step 8: 3-Phospho-D-glycerate <=> 2-Phospho-D-glycerate. 2-Phospho-D-glycerate <=> 3-Phospho-D-glycerate (R01518, EC 5.4.2.11, 5.4.2.12). Catalysed by 2,3-bisphosphoglycerate-dependent phosphoglycerate mutase: gpmA (AMK43_00755); 2,3-bisphosphoglycerate-independent phosphoglycerate mutase: AMK43_08860.
Step 9: 2-Phospho-D-glycerate <=> Phosphoenolpyruvate. 2-Phospho-D-glycerate <=> Phosphoenolpyruvate + H2O (R00658, EC 4.2.1.11). Catalysed by enolase 1/2/3: eno (AMK43_01510).
Step 10: Phosphoenolpyruvate => Pyruvate. ATP + Pyruvate <=> ADP + Phosphoenolpyruvate (R00200, EC 2.7.1.40). Catalysed by pyruvate kinase: AMK43_06685.

## Gluconeogenesis, oxaloacetate => fructose-6P (module M00003, complete in this genome)
Step 1: Oxaloacetate => Phosphoenolpyruvate. ATP + Oxaloacetate <=> ADP + Phosphoenolpyruvate + CO2 (R00341, EC 4.1.1.49). Catalysed by phosphoenolpyruvate carboxykinase (ATP): AMK43_00100.
Step 2: Phosphoenolpyruvate <=> 2-Phospho-D-glycerate. Reaction R00658 (eno), as in step 9 of module M00001.
Step 3: 2-Phospho-D-glycerate <=> 3-Phospho-D-glycerate. Reaction R01518 (gpmA, AMK43_08860), as in step 8 of module M00001.
Step 4: 3-Phospho-D-glycerate <=> 3-Phospho-D-glyceroyl phosphate. Reaction R01512 (AMK43_10655), as in step 7 of module M00001.
Step 5: 3-Phospho-D-glyceroyl phosphate <=> D-Glyceraldehyde 3-phosphate. Reaction R01061 (AMK43_00235), as in step 6 of module M00001.
Step 6: D-Glyceraldehyde 3-phosphate <=> Glycerone phosphate. Reaction R01015 (tpiA), as in step 5 of module M00001.
Step 7: Glycerone phosphate + D-Glyceraldehyde 3-phosphate <=> D-Fructose 1,6-bisphosphate. Reaction R01068 (AMK43_06795), as in step 4 of module M00001.
Step 8: D-Fructose 1,6-bisphosphate => D-Fructose 6-phosphate. D-Fructose 1,6-bisphosphate + H2O <=> D-Fructose 6-phosphate + Orthophosphate (R00762, EC 3.1.3.11). Catalysed by fructose-1,6-bisphosphatase III: AMK43_06585.

## Pyruvate oxidation, pyruvate => acetyl-CoA (module M00307, complete in this genome)
Step 1: Pyruvate + Thiamin diphosphate => 2-(alpha-Hydroxyethyl)thiamine diphosphate. Pyruvate + Thiamin diphosphate <=> 2-(alpha-Hydroxyethyl)thiamine diphosphate + CO2 (R00014, EC 1.2.4.1). Catalysed by pyruvate dehydrogenase E1 component subunit alpha: AMK43_02720; pyruvate dehydrogenase E1 component subunit beta: AMK43_02725.
Step 2: 2-(alpha-Hydroxyethyl)thiamine diphosphate + Enzyme N6-(lipoyl)lysine <=> [Dihydrolipoyllysine-residue acetyltransferase] S-acetyldihydrolipoyllysine + Thiamin diphosphate (R03270, EC 1.2.4.1). Catalysed by pyruvate dehydrogenase E1 component subunit alpha: AMK43_02720; pyruvate dehydrogenase E1 component subunit beta: AMK43_02725.
Step 3: [Dihydrolipoyllysine-residue acetyltransferase] S-acetyldihydrolipoyllysine <=> Acetyl-CoA + Enzyme N6-(dihydrolipoyl)lysine. Acetyl-CoA + Enzyme N6-(dihydrolipoyl)lysine <=> CoA + [Dihydrolipoyllysine-residue acetyltransferase] S-acetyldihydrolipoyllysine (R02569, EC 2.3.1.12). Catalysed by pyruvate dehydrogenase E2 component (dihydrolipoyllysine-residue acetyltransferase): AMK43_02730.
  Alternative to steps 1-3: Pyruvate => Acetyl-CoA. Pyruvate + CoA + NAD+ <=> Acetyl-CoA + CO2 + NADH + H+ (R00209, EC 1.2.1.104). Catalysed by pyruvate dehydrogenase E1 component subunit alpha: AMK43_02720; pyruvate dehydrogenase E1 component subunit beta: AMK43_02725; dihydrolipoyl dehydrogenase: AMK43_02735; pyruvate dehydrogenase E2 component (dihydrolipoyllysine-residue acetyltransferase): AMK43_02730. Alternatively: 2 Reduced ferredoxin + Acetyl-CoA + CO2 + 2 H+ <=> 2 Oxidized ferredoxin + Pyruvate + CoA (R01196, EC 1.2.7.1). Catalysed by pyruvate-ferredoxin/flavodoxin oxidoreductase: AMK43_01155. Alternatively: Pyruvate + CoA + Oxidized flavodoxin <=> Acetyl-CoA + CO2 + Reduced flavodoxin (R10866, EC 1.2.8.1). Catalysed by pyruvate-ferredoxin/flavodoxin oxidoreductase: AMK43_01155.
Step 4: Enzyme N6-(dihydrolipoyl)lysine <=> Enzyme N6-(lipoyl)lysine. Enzyme N6-(dihydrolipoyl)lysine + NAD+ <=> Enzyme N6-(lipoyl)lysine + NADH + H+ (R07618, EC 1.8.1.4). Catalysed by dihydrolipoyl dehydrogenase: AMK43_02735.

## Further reactions
  alpha-D-Glucose <=> beta-D-Glucose (R01602, EC 5.1.3.3). Catalysed by aldose 1-epimerase: AMK43_02025.
  beta-D-Glucose => beta-D-Glucose 6-phosphate. ATP + beta-D-Glucose <=> ADP + beta-D-Glucose 6-phosphate (R01600, EC 2.7.1.2). Catalysed by glucokinase: AMK43_08235.
  alpha-D-Glucose 6-phosphate <=> beta-D-Glucose 6-phosphate (R02739, EC 5.3.1.9). Catalysed by glucose-6-phosphate isomerase: AMK43_10715.
  alpha-D-Glucose 6-phosphate <=> beta-D-Fructose 6-phosphate (R02740, EC 5.3.1.9). Catalysed by glucose-6-phosphate isomerase: AMK43_10715.
  D-Glyceraldehyde 3-phosphate => 3-Phospho-D-glycerate. D-Glyceraldehyde 3-phosphate + NADP+ + H2O <=> 3-Phospho-D-glycerate + NADPH + H+ (R01058, EC 1.2.1.9). Catalysed by glyceraldehyde-3-phosphate dehydrogenase (NADP+): AMK43_09155.
  Pyruvate <=> Phosphoenolpyruvate. ATP + Pyruvate + Orthophosphate <=> AMP + Phosphoenolpyruvate + Diphosphate (R00206, EC 2.7.9.1). Catalysed by pyruvate, orthophosphate dikinase: AMK43_02040.
  Acetaldehyde <=> Acetate. Acetaldehyde + NAD+ + H2O <=> Acetate + NADH + H+ (R00710, EC 1.2.1.3). Catalysed by aldehyde dehydrogenase (NAD+): AMK43_04410.
  Ethanol <=> Acetaldehyde. Ethanol + NAD+ <=> Acetaldehyde + NADH + H+ (R00754, EC 1.1.1.1). Catalysed by alcohol dehydrogenase, propanol-preferring: adhP (AMK43_07025).
  D-Glucose 1-phosphate <=> alpha-D-Glucose 6-phosphate (R00959, EC 5.4.2.2). Catalysed by phosphoglucomutase: AMK43_11065, AMK43_01800.
  D-Glucose => alpha-D-Glucose 6-phosphate. Protein N(pi)-phospho-L-histidine + D-Glucose <=> Protein histidine + alpha-D-Glucose 6-phosphate (R02738, EC 2.7.1.199). Catalysed by sugar PTS system EIIA component: AMK43_07730; maltose/glucose PTS system EIICB component: AMK43_01685; glucose PTS system EIICBA or EIICB component: AMK43_02775.
  Salicin => Salicin 6-phosphate. Protein N(pi)-phospho-L-histidine + Salicin <=> Protein histidine + Salicin 6-phosphate (R04394, EC 2.7.1.-). Catalysed by sugar PTS system EIIA component: AMK43_07730.
  Salicin 6-phosphate => beta-D-Glucose 6-phosphate. Salicin 6-phosphate + H2O <=> Salicyl alcohol + beta-D-Glucose 6-phosphate (R05134, EC 3.2.1.86). Catalysed by 6-phospho-beta-glucosidase: AMK43_10245; 6-phospho-beta-glucosidase: AMK43_09990, AMK43_01720.
  Arbutin => Arbutin 6-phosphate. Protein N(pi)-phospho-L-histidine + Arbutin <=> Protein histidine + Arbutin 6-phosphate (R05132, EC 2.7.1.-). Catalysed by sugar PTS system EIIA component: AMK43_07730.
  Arbutin 6-phosphate => beta-D-Glucose 6-phosphate. Arbutin 6-phosphate + H2O <=> Hydroquinone + beta-D-Glucose 6-phosphate (R05133, EC 3.2.1.86). Catalysed by 6-phospho-beta-glucosidase: AMK43_10245; 6-phospho-beta-glucosidase: AMK43_09990, AMK43_01720.

## Compounds on the reference map, across all species
Pyruvate; Acetyl-CoA; D-Glucose; Acetate; Oxaloacetate; Thiamin diphosphate; Phosphoenolpyruvate; Acetaldehyde; D-Fructose 6-phosphate; D-Glucose 1-phosphate; Glycerone phosphate; D-Glyceraldehyde 3-phosphate; (S)-Lactate; 3-Phospho-D-glycerate; beta-D-Glucose; 3-Phospho-D-glyceroyl phosphate; alpha-D-Glucose; D-Fructose 1,6-bisphosphate; Ethanol; 2-Phospho-D-glycerate; alpha-D-Glucose 6-phosphate; 2,3-Bisphospho-D-glycerate; beta-D-Glucose 6-phosphate; Salicin; 2-(alpha-Hydroxyethyl)thiamine diphosphate; Arbutin; Arbutin 6-phosphate; Salicin 6-phosphate; Enzyme N6-(lipoyl)lysine; Enzyme N6-(dihydrolipoyl)lysine; [Dihydrolipoyllysine-residue acetyltransferase] S-acetyldihydrolipoyllysine

## Modules complete in this genome
  Glycolysis, core module involving three-carbon compounds (M00002)
  Gluconeogenesis, oxaloacetate => fructose-6P (M00003)
  Glycolysis (Embden-Meyerhof pathway), glucose => pyruvate (M00001)
  Pyruvate oxidation, pyruvate => acetyl-CoA (M00307)

## Related pathways
  Citrate cycle (TCA cycle); Pentose phosphate pathway; Starch and sucrose metabolism; Pyruvate metabolism; Propanoate metabolism; Carbon fixation by Calvin cycle
